Colanic Acid Building Blocks Biosynthesis (PW474310)

Organism: Prevotella copri
Category: Metabolic
Propagated by homology from PW000951

Description:
The colonic acid building blocks biosynthesis starts with a Beta-D-Glucose undergoing a transport reaction mediated by a glucose PTS permease. The permease phosphorylates the Beta-D-Glucose, producing a Beta-D-Glucose 6-phosphate. This compound can either change to an Alpha-D-Glucose 6-phosphate spontaneously or into a fructose 6-phosphate through a glucose-6-phosphate isomerase. The latter compound can also be present in E.coli through the interaction of D-fructose and a mannose PTS permease which phosphorylate the D-fructose. Fructose 6-phosphate interacts in a reversible reaction with mannose-6-phosphate isomerase in order to produce a Alpha-D-mannose 6-phosphate. This compound can also be present in E.coli through the interaction of Alpha-D-mannose and a mannose PTS permease which phosphorylates the alpha-D-mannose. Alpha-D-mannose 6-phosphate interacts in a reversible reaction with a phosphomannomutase to produce a alpha-D-mannose 1-phosphate. This compound in turn with a hydrogen ion and gtp undergoes a reaction with a mannose-1-phosphate guanylyltransferase, releasing a pyrophosphate and producing a guanosine diphosphate mannose. Guanosine diphosphate mannose interacts with gdp-mannose 4,6-dehydratase releasing a water, and gdp-4-dehydro-6-deoxy-D-mannose. This compound in turn with hydrogen ion and NADPH interact with GDP-L-fucose synthase releasing NADP and producing a GDP-L-fucose. The Alpha-D-Glucose 6-phosphate interacts in a reversible reaction with phosphoglucomutase-1 to produce a alpha-D-glucose 1-phosphate. This in turn with UTP and hydrogen ion interact with UTP--glucose-1-phosphate uridyleltransferase releasing a pyrophosphate and UDP-glucose. UDP-glucose can either interact with galactose-1-phosphate uridylyltransferase to produce a UDP-galactose or in turn with NAD and water interact with UDP-glucose 6-dehydrogenase releasing a NADH and a hydrogen ion and producing a UDP-glucuronate. GDP-L-fucose, UDP-glucose, UDP-galactose and UDP-glucuronate are sugars that need to be activated in the form of nucleotide sugar prior to their assembly into colanic acid, also known as M antigen. Colanic acid is an extracellular polysaccharide which has been linked to a cluster of 19 genes(wca).